# Metabolic pathways - Agarivorans sp. OAG1 (part 4 of 8)
KEGG pathway agar01100
Organism: Agarivorans sp. OAG1 (Prokaryotes > Bacteria > other Gammaproteobacteria > Agarivorans)
The steps and any description are KEGG's general ones. This genome's genes are matched to them by orthology.

[Molybdenum cofactor biosynthesis, GTP => molybdenum cofactor (module M00880, complete in this genome)]
1) GTP <=> (8S)-3',8-Cyclo-7,8-dihydroguanosine 5'-triphosphate. GTP + S-Adenosyl-L-methionine + Reduced acceptor <=> (8S)-3',8-Cyclo-7,8-dihydroguanosine 5'-triphosphate + 5'-Deoxyadenosine + L-Methionine + Acceptor (R09394, EC 4.1.99.22). Catalysed by GTP 3',8-cyclase: moaA (OAG1_19360).
2) (8S)-3',8-Cyclo-7,8-dihydroguanosine 5'-triphosphate <=> Precursor Z. (8S)-3',8-Cyclo-7,8-dihydroguanosine 5'-triphosphate + H2O <=> Precursor Z + Diphosphate (R11372, EC 4.6.1.17). Catalysed by cyclic pyranopterin monophosphate synthase: moaC (OAG1_19450).
3) Precursor Z <=> Molybdopterin. Precursor Z + 2 Thiocarboxy-[sulfur-carrier protein] <=> Molybdopterin + 2 Sulfur-carrier protein (R09395, EC 2.8.1.12). Catalysed by molybdopterin synthase catalytic subunit: OAG1_19470.
4) Molybdopterin <=> Adenylated molybdopterin. ATP + Molybdopterin <=> Diphosphate + Adenylated molybdopterin (R09726, EC 2.7.7.75). Catalysed by molybdopterin adenylyltransferase: OAG1_19440.
5) Adenylated molybdopterin <=> Molybdoenzyme molybdenum cofactor. Adenylated molybdopterin + Molybdate <=> Molybdoenzyme molybdenum cofactor + AMP + H2O (R09735, EC 2.10.1.1). Catalysed by molybdopterin molybdotransferase: moeA (OAG1_19510).

[GABA (gamma-Aminobutyrate) shunt (module M00027, complete in this genome)]
1) L-Glutamate <=> 4-Aminobutanoate. L-Glutamate <=> 4-Aminobutanoate + CO2 (R00261, EC 4.1.1.15). Catalysed by glutamate decarboxylase: OAG1_19150.
2) 4-Aminobutanoate <=> Succinate semialdehyde. 4-Aminobutanoate + 2-Oxoglutarate <=> Succinate semialdehyde + L-Glutamate (R01648, EC 2.6.1.19). Catalysed by 4-aminobutyrate aminotransferase / (S)-3-amino-2-methylpropionate transaminase / 5-aminovalerate transaminase: OAG1_19870.
3) Succinate semialdehyde <=> Succinate. Succinate semialdehyde + NAD+ + H2O <=> Succinate + NADH + H+ (R00713, EC 1.2.1.16). Catalysed by succinate-semialdehyde dehydrogenase / glutarate-semialdehyde dehydrogenase: gabD (OAG1_19860). Alternatively: Succinate semialdehyde + NADP+ + H2O <=> Succinate + NADPH + H+ (R00714, EC 1.2.1.16, 1.2.1.79). Catalysed by succinate-semialdehyde dehydrogenase / glutarate-semialdehyde dehydrogenase: gabD.

[Adenine ribonucleotide biosynthesis, IMP => ADP,ATP (module M00049, complete in this genome)]
1) IMP <=> N6-(1,2-Dicarboxyethyl)-AMP. GTP + IMP + L-Aspartate <=> GDP + Orthophosphate + N6-(1,2-Dicarboxyethyl)-AMP (R01135, EC 6.3.4.4). Catalysed by adenylosuccinate synthase: purA (OAG1_05290).
2) N6-(1,2-Dicarboxyethyl)-AMP <=> AMP. N6-(1,2-Dicarboxyethyl)-AMP <=> Fumarate + AMP (R01083, EC 4.3.2.2). Catalysed by adenylosuccinate lyase: purB.
3) AMP <=> ADP. ATP + AMP <=> 2 ADP (R00127, EC 2.7.4.3). Catalysed by adenylate kinase: adk (OAG1_23190).
4) ADP <=> ATP. ATP + NDP <=> ADP + Nucleoside triphosphate (R00331, EC 2.7.4.6). Catalysed by nucleoside-diphosphate kinase: ndk.

[CMP-KDO biosynthesis, ribulose-5P => CMP-KDO (module M00063, complete in this genome)]
1) D-Ribulose 5-phosphate <=> D-Arabinose 5-phosphate. D-Arabinose 5-phosphate <=> D-Ribulose 5-phosphate (R01530, EC 5.3.1.13). Catalysed by arabinose-5-phosphate isomerase: kpsF (OAG1_28470), kdsD (OAG1_35580).
2) D-Arabinose 5-phosphate <=> 3-Deoxy-D-manno-octulosonate 8-phosphate. 3-Deoxy-D-manno-octulosonate 8-phosphate + Orthophosphate <=> Phosphoenolpyruvate + D-Arabinose 5-phosphate + H2O (R03254, EC 2.5.1.55). Catalysed by 2-dehydro-3-deoxyphosphooctonate aldolase (KDO 8-P synthase): kdsA (OAG1_13930), OAG1_28450.
3) 3-Deoxy-D-manno-octulosonate 8-phosphate <=> 3-Deoxy-D-manno-octulosonate. 3-Deoxy-D-manno-octulosonate 8-phosphate + H2O <=> 3-Deoxy-D-manno-octulosonate + Orthophosphate (R03350, EC 3.1.3.45). Catalysed by 3-deoxy-D-manno-octulosonate 8-phosphate phosphatase (KDO 8-P phosphatase): OAG1_28440, OAG1_35590.
4) 3-Deoxy-D-manno-octulosonate <=> CMP-3-deoxy-D-manno-octulosonate. CTP + 3-Deoxy-D-manno-octulosonate <=> Diphosphate + CMP-3-deoxy-D-manno-octulosonate (R03351, EC 2.7.7.38). Catalysed by 3-deoxy-manno-octulosonate cytidylyltransferase (CMP-KDO synthetase): kpsU (OAG1_15500), kdsB_1 (OAG1_18100), kdsB_2 (OAG1_28430).

[Assimilatory sulfate reduction, sulfate => H2S (module M00176, complete in this genome)]
1) Sulfate <=> Adenylyl sulfate. ATP + Sulfate <=> Diphosphate + Adenylyl sulfate (R00529, EC 2.7.7.4). Catalysed by sulfate adenylyltransferase subunit 1: OAG1_15400; sulfate adenylyltransferase subunit 2: cysD (OAG1_15390).
2) Adenylyl sulfate <=> 3'-Phosphoadenylyl sulfate. ATP + Adenylyl sulfate <=> ADP + 3'-Phosphoadenylyl sulfate (R00509, EC 2.7.1.25). Catalysed by adenylylsulfate kinase: cysC (OAG1_15420).
3) 3'-Phosphoadenylyl sulfate <=> Sulfite. Thioredoxin + 3'-Phosphoadenylyl sulfate <=> Thioredoxin disulfide + Sulfite + Adenosine 3',5'-bisphosphate (R02021, EC 1.8.4.8). Catalysed by phosphoadenosine phosphosulfate reductase: cysH (OAG1_05940).
4) Sulfite <=> Hydrogen sulfide. Hydrogen sulfide + 3 NADP+ + 3 H2O <=> Sulfite + 3 NADPH + 3 H+ (R00858, EC 1.8.1.2). Catalysed by sulfite reductase (NADPH) flavoprotein alpha-component: cysJ (OAG1_05920); sulfite reductase (NADPH) hemoprotein beta-component: cysI (OAG1_05930).

[Isoleucine biosynthesis, pyruvate => 2-oxobutanoate (module M00535, complete in this genome)]
1) Pyruvate <=> (R)-2-Methylmalate. Acetyl-CoA + Pyruvate + H2O <=> (R)-2-Methylmalate + CoA (R07399, EC 2.3.3.21). Catalysed by (R)-citramalate synthase: OAG1_24380.
2) (R)-2-Methylmalate <=> 2-Methylmaleate. (R)-2-Methylmalate <=> 2-Methylmaleate + H2O (R03896, EC 4.2.1.35). Catalysed by 3-isopropylmalate/(R)-2-methylmalate dehydratase large subunit: leuC (OAG1_24360); 3-isopropylmalate/(R)-2-methylmalate dehydratase small subunit: leuD (OAG1_24370).
3) 2-Methylmaleate <=> D-erythro-3-Methylmalate. 2-Methylmaleate + H2O <=> D-erythro-3-Methylmalate (R03898, EC 4.2.1.35). Catalysed by 3-isopropylmalate/(R)-2-methylmalate dehydratase large subunit: leuC; 3-isopropylmalate/(R)-2-methylmalate dehydratase small subunit: leuD.
4) D-erythro-3-Methylmalate <=> 2-Oxobutanoate. 2-Oxobutanoate + CO2 + NADH + H+ <=> D-erythro-3-Methylmalate + NAD+ (R00994, EC 1.1.1.85). Catalysed by 3-isopropylmalate dehydrogenase: OAG1_17130, OAG1_41080.

[UDP-Glc biosynthesis, Glc => UDP-Glc (module M00549, complete in this genome)]
1) alpha-D-Glucose <=> alpha-D-Glucose 6-phosphate. Reaction R01786 (glk), as in step 1 of module M00001. Alternatively: Reaction R02189 (OAG1_05170), as in step 1 of module M00001.
2) alpha-D-Glucose 6-phosphate <=> D-Glucose 1-phosphate. D-Glucose 1-phosphate <=> alpha-D-Glucose 6-phosphate (R00959, EC 5.4.2.2). Catalysed by phosphoglucomutase: pgm (OAG1_21600).
3) D-Glucose 1-phosphate <=> UDP-glucose. UTP + D-Glucose 1-phosphate <=> Diphosphate + UDP-glucose (R00289, EC 2.7.7.9). Catalysed by UTP--glucose-1-phosphate uridylyltransferase: OAG1_14440, OAG1_26410.

[Glycine cleavage system (module M00621, complete in this genome)]
1) Glycine + Lipoylprotein <=> [Protein]-S8-aminomethyldihydrolipoyllysine + CO2 (R03425, EC 1.4.4.2). Catalysed by glycine cleavage system P protein (glycine dehydrogenase): gcvP (OAG1_33680).
2) [Protein]-S8-aminomethyldihydrolipoyllysine + Tetrahydrofolate <=> Dihydrolipoylprotein + 5,10-Methylenetetrahydrofolate + Ammonia (R04125, EC 2.1.2.10). Catalysed by glycine cleavage system T protein (aminomethyltransferase): gcvT (OAG1_33700).
3) Dihydrolipoylprotein <=> Lipoylprotein. Dihydrolipoylprotein + NAD+ <=> Lipoylprotein + NADH + H+ (R03815, EC 1.8.1.4). Catalysed by dihydrolipoyl dehydrogenase: lpdA, OAG1_40520.
4) From the substrate of step 2: Glycine + Tetrahydrofolate <=> Ammonia + 5,10-Methylenetetrahydrofolate. Glycine + Tetrahydrofolate + NAD+ <=> 5,10-Methylenetetrahydrofolate + Ammonia + CO2 + NADH + H+ (R01221, EC 1.4.1.27). Catalysed by glycine cleavage system P protein (glycine dehydrogenase): gcvP; dihydrolipoyl dehydrogenase: lpdA, OAG1_40520; glycine cleavage system T protein (aminomethyltransferase): gcvT; glycine cleavage system H protein: gcvH (OAG1_33690).

[Galactose degradation, Leloir pathway, galactose => alpha-D-glucose-1P (module M00632, complete in this genome)]
1) D-Galactose <=> alpha-D-Galactose (R10619, EC 5.1.3.3). Catalysed by aldose 1-epimerase: galM (OAG1_02750).
2) alpha-D-Galactose <=> alpha-D-Galactose 1-phosphate. ATP + alpha-D-Galactose <=> ADP + alpha-D-Galactose 1-phosphate (R01092, EC 2.7.1.6). Catalysed by galactokinase: galK (OAG1_15810).
3) alpha-D-Galactose 1-phosphate + UDP-glucose <=> UDP-alpha-D-galactose + D-Glucose 1-phosphate. UDP-glucose + alpha-D-Galactose 1-phosphate <=> D-Glucose 1-phosphate + UDP-alpha-D-galactose (R00955, EC 2.7.7.12). Catalysed by UDPglucose--hexose-1-phosphate uridylyltransferase: galT (OAG1_15800), OAG1_39360.
4) UDP-alpha-D-galactose <=> UDP-glucose. UDP-glucose <=> UDP-alpha-D-galactose (R00291, EC 5.1.3.2). Catalysed by UDP-glucose 4-epimerase: OAG1_15790, galE (OAG1_16410).

[Leucine biosynthesis, 2-oxoisovalerate => 2-oxoisocaproate (module M00432, complete in this genome)]
1) 3-Methyl-2-oxobutanoic acid + Acetyl-CoA <=> alpha-Isopropylmalate. alpha-Isopropylmalate + CoA <=> Acetyl-CoA + 3-Methyl-2-oxobutanoic acid + H2O (R01213, EC 2.3.3.13). Catalysed by 2-isopropylmalate synthase: leuA-2 (OAG1_04340), leuA (OAG1_36020).
2) alpha-Isopropylmalate => (2R,3S)-3-Isopropylmalate. alpha-Isopropylmalate <=> 2-Isopropylmaleate + H2O (R03968, EC 4.2.1.33). Catalysed by 3-isopropylmalate/(R)-2-methylmalate dehydratase large subunit: leuC; 3-isopropylmalate/(R)-2-methylmalate dehydratase small subunit: leuD. Then: (2R,3S)-3-Isopropylmalate <=> 2-Isopropylmaleate + H2O (R04001, EC 4.2.1.33). Catalysed by 3-isopropylmalate/(R)-2-methylmalate dehydratase large subunit: leuC; 3-isopropylmalate/(R)-2-methylmalate dehydratase small subunit: leuD.
3) (2R,3S)-3-Isopropylmalate <=> 4-Methyl-2-oxopentanoate. (2R,3S)-3-Isopropylmalate + NAD+ <=> (2S)-2-Isopropyl-3-oxosuccinate + NADH + H+ (R04426, EC 1.1.1.85). Catalysed by 3-isopropylmalate dehydrogenase: OAG1_17130, OAG1_41080. Then: 4-Methyl-2-oxopentanoate + CO2 <=> (2S)-2-Isopropyl-3-oxosuccinate (R01652). Non-enzymatic.

[Fatty acid biosynthesis, initiation (module M00082, complete in this genome)]
1) Acetyl-CoA <=> Malonyl-CoA. ATP + Acetyl-CoA + HCO3- <=> ADP + Orthophosphate + Malonyl-CoA (R00742, EC 6.4.1.2). Catalysed by acetyl-CoA carboxylase, biotin carboxylase subunit: accC (OAG1_04680); acetyl-CoA carboxylase carboxyl transferase subunit alpha: accA (OAG1_26520); acetyl-CoA carboxylase carboxyl transferase subunit beta: accD (OAG1_16760); acetyl-CoA carboxylase biotin carboxyl carrier protein: accB (OAG1_04690).
2) Malonyl-CoA <=> Malonyl-[acyl-carrier protein]. Malonyl-CoA + Acyl-carrier protein <=> CoA + Malonyl-[acyl-carrier protein] (R01626, EC 2.3.1.39). Catalysed by [acyl-carrier-protein] S-malonyltransferase: fabD (OAG1_19650).
3) From the substrate of step 1: Acetyl-CoA <=> Acetyl-[acyl-carrier protein]. Reaction R01624. No gene is listed for this step.
4) Acetyl-[acyl-carrier protein] + Malonyl-[acyl-carrier protein] <=> Acetoacetyl-[acp]. Reaction R04355 (OAG1_16710, OAG1_19680), as in step 1 of module M00083.
Alternative to steps 3-4: Acetyl-CoA + Malonyl-[acyl-carrier protein] <=> Acetoacetyl-[acp]. Acetyl-CoA + Malonyl-[acyl-carrier protein] <=> Acetoacetyl-[acp] + CoA + CO2 (R10707, EC 2.3.1.180). Catalysed by 3-oxoacyl-[acyl-carrier-protein] synthase III: fabH_1 (OAG1_19640), fabH_2 (OAG1_28830), fabH_3 (OAG1_33130).

[Glycogen biosynthesis, glucose-1P => glycogen/starch (module M00854, complete in this genome)]
1) D-Glucose 1-phosphate <=> UDP-glucose. Reaction R00289 (OAG1_14440, OAG1_26410), as in step 3 of module M00549.
2) UDP-glucose <=> Amylose. Reaction R00292. No gene is listed for this step.
3) From the substrate of step 1: D-Glucose 1-phosphate <=> ADP-glucose. ATP + D-Glucose 1-phosphate <=> Diphosphate + ADP-glucose (R00948, EC 2.7.7.27). Catalysed by glucose-1-phosphate adenylyltransferase: glgC-3 (OAG1_10550), glgC (OAG1_11050).
4) ADP-glucose <=> Amylose. ADP-glucose + Amylose <=> ADP + Amylose (R02421, EC 2.4.1.21). Catalysed by starch synthase: glgA (OAG1_10540).
5) Amylose <=> Starch (R02110, EC 2.4.1.18). Catalysed by 1,4-alpha-glucan branching enzyme: glgB (OAG1_22080).

[Lipoic acid biosynthesis, plants and bacteria, octanoyl-ACP => dihydrolipoyl-E2/H (module M00881, complete in this genome)]
1) Octanoyl-[acp] <=> [Lipoyl-carrier protein E2]-N6-octanoyl-L-lysine. Octanoyl-[acp] + Lipoyl-carrier protein E2 <=> [Lipoyl-carrier protein E2]-N6-octanoyl-L-lysine + Acyl-carrier protein (R12427, EC 2.3.1.181). Catalysed by lipoyl(octanoyl) transferase: lipB (OAG1_13630).
2) [Lipoyl-carrier protein E2]-N6-octanoyl-L-lysine <=> Enzyme N6-(dihydrolipoyl)lysine. [Lipoyl-carrier protein E2]-N6-octanoyl-L-lysine + [Fe-S] cluster scaffold protein carrying a [4Fe-4S]2+ cluster + 2 S-Adenosyl-L-methionine + 2 Reduced [2Fe-2S] ferredoxin + 8 H+ <=> Enzyme N6-(dihydrolipoyl)lysine + [Fe-S] cluster scaffold protein + 2 Hydrogen sulfide + 4 Fe2+ + 2 L-Methionine + 2 5'-Deoxyadenosine + 2 Oxidized [2Fe-2S] ferredoxin (R12423, EC 2.8.1.8). Catalysed by lipoyl synthase: lipA (OAG1_13620).
3) From the substrate of step 1: Octanoyl-[acp] <=> [Glycine cleavage system H]-N6-octanoyl-L-lysine. Octanoyl-[acp] + Glycine cleavage system H <=> [Glycine cleavage system H]-N6-octanoyl-L-lysine + Acyl-carrier protein (R12428, EC 2.3.1.181). Catalysed by lipoyl(octanoyl) transferase: lipB.
4) [Glycine cleavage system H]-N6-octanoyl-L-lysine <=> Dihydrolipoylprotein. [Glycine cleavage system H]-N6-octanoyl-L-lysine + [Fe-S] cluster scaffold protein carrying a [4Fe-4S]2+ cluster + 2 S-Adenosyl-L-methionine + 2 Reduced [2Fe-2S] ferredoxin + 8 H+ <=> Dihydrolipoylprotein + [Fe-S] cluster scaffold protein + 2 Hydrogen sulfide + 4 Fe2+ + 2 L-Methionine + 2 5'-Deoxyadenosine + 2 Oxidized [2Fe-2S] ferredoxin (R12424, EC 2.8.1.8). Catalysed by lipoyl synthase: lipA.

[Guanine ribonucleotide degradation, GMP => Urate (module M00959, complete in this genome)]
1) GMP <=> Guanosine. GMP + H2O <=> Guanosine + Orthophosphate (R01227, EC 3.1.3.5, 3.1.3.-). Catalysed by 5'-nucleotidase: OAG1_25590; 5'-nucleotidase: OAG1_24080; 5'/3'-nucleotidase: surE; 5'-nucleotidase / UDP-sugar diphosphatase: ushA, OAG1_33440; GMP/IMP 5'-nucleotidase: OAG1_03120.
2) Guanosine <=> Guanine. Guanosine + Orthophosphate <=> Guanine + alpha-D-Ribose 1-phosphate (R02147, EC 2.4.2.1). Catalysed by purine-nucleoside phosphorylase: deoD2; purine-nucleoside/S-methyl-5'-thioadenosine phosphorylase / adenosine deaminase: OAG1_09500; purine/pyrimidine-nucleoside phosphorylase: OAG1_32390.
3) Guanine <=> Xanthine. Guanine + H2O <=> Xanthine + Ammonia (R01676, EC 3.5.4.3). Catalysed by guanine deaminase: OAG1_25800.
4) Xanthine <=> Urate. Reaction R02103 (OAG1_25750, xdhB), as in step 7 of module M00958.

[UDP-GalNAcA biosynthesis, UDP-GlcNAc => UDP-GalNAcA (module M01036, complete in this genome)]
1) UDP-N-acetyl-alpha-D-glucosamine <=> UDP-N-acetyl-2-amino-2-deoxy-D-glucuronate. UDP-N-acetyl-alpha-D-glucosamine + 2 NAD+ + H2O <=> UDP-N-acetyl-2-amino-2-deoxy-D-glucuronate + 2 NADH + 2 H+ (R00421, EC 1.1.1.136). Catalysed by UDP-N-acetyl-D-glucosamine/UDP-N-acetyl-D-galactosamine dehydrogenase: wbpO (OAG1_05600).
2) UDP-N-acetyl-2-amino-2-deoxy-D-glucuronate <=> UDP-N-acetyl-D-galactosaminuronic acid (R08706, EC 5.1.3.45). Catalysed by UDP-N-acetylglucosamine/UDP-N-acetyl-alpha-D-glucosaminouronate 4-epimerase: OAG1_05610.
3) From the substrate of step 1: UDP-N-acetyl-alpha-D-glucosamine <=> UDP-N-acetyl-D-galactosamine (R00418, EC 5.1.3.7). Catalysed by UDP-N-acetylglucosamine/UDP-N-acetyl-alpha-D-glucosaminouronate 4-epimerase: OAG1_05610.
4) UDP-N-acetyl-D-galactosamine <=> UDP-N-acetyl-D-galactosaminuronic acid. UDP-N-acetyl-D-galactosamine + 2 NAD+ + H2O <=> UDP-N-acetyl-D-galactosaminuronic acid + 2 NADH + 2 H+ (R06894, EC 1.1.1.-). Catalysed by UDP-N-acetyl-D-glucosamine/UDP-N-acetyl-D-galactosamine dehydrogenase: wbpO.

[UDP-MurNAc biosynthesis, anhMurNAc => UDP-MurNAc (module M00996, complete in this genome)]
1) 1,6-Anhydro-N-acetyl-beta-muramate <=> N-Acetylmuramic acid 6-phosphate. ATP + 1,6-Anhydro-N-acetyl-beta-muramate + H2O <=> ADP + N-Acetylmuramic acid 6-phosphate (R12755, EC 2.7.1.170). Catalysed by anhydro-N-acetylmuramic acid kinase: anmK (OAG1_06370).
2) N-Acetylmuramic acid 6-phosphate <=> N-Acetylmuramate. N-Acetylmuramic acid 6-phosphate + H2O <=> N-Acetylmuramate + Orthophosphate (R11785, EC 3.1.3.105). Catalysed by N-acetyl-D-muramate 6-phosphate phosphatase: gph-1 (OAG1_14890).
3) N-Acetylmuramate <=> N-Acetylmuramic acid alpha-1-phosphate. N-Acetylmuramate + ATP <=> N-Acetylmuramic acid alpha-1-phosphate + ADP (R11024, EC 2.7.1.221). Catalysed by N-acetylmuramate 1-kinase: OAG1_05430.
4) N-Acetylmuramic acid alpha-1-phosphate <=> UDP-N-acetylmuramate. N-Acetylmuramic acid alpha-1-phosphate + UTP <=> UDP-N-acetylmuramate + Diphosphate (R11025, EC 2.7.7.99). Catalysed by N-acetyl-alpha-D-muramate 1-phosphate uridylyltransferase: OAG1_05440.

[Serine biosynthesis, glycerate-3P => serine (module M00020, complete in this genome)]
1) 3-Phospho-D-glycerate <=> 3-Phosphonooxypyruvate. 3-Phospho-D-glycerate + NAD+ <=> 3-Phosphonooxypyruvate + NADH + H+ (R01513, EC 1.1.1.95). Catalysed by D-3-phosphoglycerate dehydrogenase / 2-oxoglutarate reductase: OAG1_11120, OAG1_33980.
2) 3-Phosphonooxypyruvate <=> O-Phospho-L-serine. O-Phospho-L-serine + 2-Oxoglutarate <=> 3-Phosphonooxypyruvate + L-Glutamate (R04173, EC 2.6.1.52). Catalysed by phosphoserine aminotransferase: OAG1_11110, serC.
3) O-Phospho-L-serine <=> L-Serine. O-Phospho-L-serine + H2O <=> L-Serine + Orthophosphate (R00582, EC 3.1.3.3). Catalysed by phosphoserine phosphatase: OAG1_08320.

[Phenylalanine biosynthesis, chorismate => phenylpyruvate => phenylalanine (module M00024, complete in this genome)]
1) Chorismate <=> Prephenate (R01715, EC 5.4.99.5). Catalysed by chorismate mutase / prephenate dehydratase: pheA (OAG1_13130); chorismate mutase / prephenate dehydrogenase: OAG1_32240.
2) Prephenate <=> Phenylpyruvate. Prephenate <=> Phenylpyruvate + H2O + CO2 (R01373, EC 4.2.1.51). Catalysed by chorismate mutase / prephenate dehydratase: pheA.
3) Phenylpyruvate <=> L-Phenylalanine. L-Phenylalanine + 2-Oxoglutarate <=> Phenylpyruvate + L-Glutamate (R00694, EC 2.6.1.1, 2.6.1.57, 2.6.1.9). Catalysed by aspartate aminotransferase: OAG1_06910; histidinol-phosphate aminotransferase: hisC2, hisC; aromatic-amino-acid transaminase: OAG1_21260.

[Tyrosine biosynthesis, chorismate => HPP => tyrosine (module M00025, complete in this genome)]
1) Chorismate <=> Prephenate. Reaction R01715 (pheA, OAG1_32240), as in step 1 of module M00024.
2) Prephenate <=> 3-(4-Hydroxyphenyl)pyruvate. Prephenate + NAD+ <=> 3-(4-Hydroxyphenyl)pyruvate + CO2 + NADH + H+ (R01728, EC 1.3.1.12). Catalysed by chorismate mutase / prephenate dehydrogenase: OAG1_32240.
3) 3-(4-Hydroxyphenyl)pyruvate <=> L-Tyrosine. L-Tyrosine + 2-Oxoglutarate <=> 3-(4-Hydroxyphenyl)pyruvate + L-Glutamate (R00734, EC 2.6.1.1, 2.6.1.57, 2.6.1.9). Catalysed by aspartate aminotransferase: OAG1_06910; histidinol-phosphate aminotransferase: hisC2, hisC; aromatic-amino-acid transaminase: OAG1_21260.

[Proline biosynthesis, glutamate => proline (module M00015, complete in this genome)]
1) L-Glutamate <=> L-Glutamyl 5-phosphate. ATP + L-Glutamate <=> ADP + L-Glutamyl 5-phosphate (R00239, EC 2.7.2.11). Catalysed by glutamate 5-kinase: proB (OAG1_13400).
2) L-Glutamyl 5-phosphate <=> L-Glutamate 5-semialdehyde. L-Glutamate 5-semialdehyde + Orthophosphate + NADP+ <=> L-Glutamyl 5-phosphate + NADPH + H+ (R03313, EC 1.2.1.41). Catalysed by glutamate-5-semialdehyde dehydrogenase: proA (OAG1_13410).
3) L-Glutamate 5-semialdehyde <=> (S)-1-Pyrroline-5-carboxylate. L-Glutamate 5-semialdehyde <=> (S)-1-Pyrroline-5-carboxylate + H2O (R03314). Non-enzymatic.
4) (S)-1-Pyrroline-5-carboxylate <=> L-Proline. L-Proline + NADP+ <=> (S)-1-Pyrroline-5-carboxylate + NADPH + H+ (R01251, EC 1.5.1.2). Catalysed by pyrroline-5-carboxylate reductase: proC (OAG1_08730).

[Betaine biosynthesis, choline => betaine (module M00555, complete in this genome)]
1) Choline <=> Betaine aldehyde. Choline + Acceptor <=> Betaine aldehyde + Reduced acceptor (R01025, EC 1.1.99.1). Catalysed by choline dehydrogenase: betA (OAG1_33590).
2) Betaine aldehyde <=> Betaine. Betaine aldehyde + NAD+ + H2O <=> Betaine + NADH + 2 H+ (R02565, EC 1.2.1.8). Catalysed by betaine-aldehyde dehydrogenase: betB (OAG1_33600). Alternatively: Betaine aldehyde + NADP+ + H2O <=> Betaine + NADPH + 2 H+ (R02566, EC 1.2.1.8). Catalysed by betaine-aldehyde dehydrogenase: betB.

[Dissimilatory nitrate reduction, nitrate => ammonia (module M00530, complete in this genome)]
1) Nitrate <=> Nitrite. Nitrite + Acceptor + H2O <=> Nitrate + Reduced acceptor (R00798, EC 1.7.99.-). Catalysed by assimilatory nitrate reductase catalytic subunit: narB (OAG1_11030); nitrate reductase (cytochrome): napA (OAG1_19390); nitrate reductase (cytochrome), electron transfer subunit: napB (OAG1_19400). Alternatively: 2 Ferrocytochrome + Nitrate <=> 2 Ferricytochrome + Nitrite + H2O (R03071, EC 1.9.6.1). Catalysed by nitrate reductase (cytochrome): napA.
2) Nitrite <=> Ammonia. Ammonia + 3 NAD+ + 2 H2O <=> Nitrite + 3 NADH + 3 H+ (R00787, EC 1.7.1.15). Catalysed by nitrite reductase (NADH) large subunit: nirB (OAG1_01040), nasB (OAG1_37160); nitrite reductase (NADH) small subunit: nirD_1 (OAG1_01050), nirD_2 (OAG1_37170).

[Phosphatidylethanolamine (PE) biosynthesis, PA => PS => PE (module M00093, complete in this genome)]
1) Phosphatidate <=> CDP-diacylglycerol. CTP + Phosphatidate <=> Diphosphate + CDP-diacylglycerol (R01799, EC 2.7.7.41). Catalysed by phosphatidate cytidylyltransferase: cdsA (OAG1_26630).
2) CDP-diacylglycerol <=> Phosphatidylserine. CDP-diacylglycerol + L-Serine <=> CMP + Phosphatidylserine (R01800, EC 2.7.8.8). Catalysed by CDP-diacylglycerol---serine O-phosphatidyltransferase: pssA_1 (OAG1_00240); CDP-diacylglycerol---serine O-phosphatidyltransferase: pssA_2 (OAG1_09530).
3) Phosphatidylserine <=> Phosphatidylethanolamine. Phosphatidylserine <=> Phosphatidylethanolamine + CO2 (R02055, EC 4.1.1.65). Catalysed by phosphatidylserine decarboxylase: psd (OAG1_05130).

[Arginine biosynthesis, ornithine => arginine (module M00844, complete in this genome)]
1) Carbamoyl phosphate + L-Ornithine <=> L-Citrulline. Carbamoyl phosphate + L-Ornithine <=> Orthophosphate + L-Citrulline (R01398, EC 2.1.3.3). Catalysed by ornithine carbamoyltransferase: argF-1 (OAG1_36780).
2) L-Citrulline + L-Aspartate <=> N-(L-Arginino)succinate. ATP + L-Citrulline + L-Aspartate <=> AMP + Diphosphate + N-(L-Arginino)succinate (R01954, EC 6.3.4.5). Catalysed by argininosuccinate synthase: argG (OAG1_36770).
3) N-(L-Arginino)succinate <=> L-Arginine + Fumarate. N-(L-Arginino)succinate <=> Fumarate + L-Arginine (R01086, EC 4.3.2.1). Catalysed by argininosuccinate lyase / amino-acid N-acetyltransferase: argH (OAG1_36760).

[Cysteine biosynthesis, serine => cysteine (module M00021, complete in this genome)]
1) L-Serine <=> O-Acetyl-L-serine. L-Serine + Acetyl-CoA <=> O-Acetyl-L-serine + CoA (R00586, EC 2.3.1.30). Catalysed by serine O-acetyltransferase: cysE (OAG1_03620), OAG1_05720.
2) O-Acetyl-L-serine + Hydrogen sulfide <=> L-Cysteine. O-Acetyl-L-serine + Hydrogen sulfide <=> L-Cysteine + Acetate (R00897, EC 2.5.1.47). Catalysed by cysteine synthase: OAG1_29560.

[Glutathione biosynthesis, glutamate => glutathione (module M00118, complete in this genome)]
1) L-Glutamate <=> gamma-L-Glutamyl-L-cysteine. ATP + L-Glutamate + L-Cysteine <=> ADP + Orthophosphate + gamma-L-Glutamyl-L-cysteine (R00894, EC 6.3.2.2). Catalysed by glutamate---cysteine ligase: gshA (OAG1_13060).
2) gamma-L-Glutamyl-L-cysteine <=> Glutathione. ATP + gamma-L-Glutamyl-L-cysteine + Glycine <=> ADP + Orthophosphate + Glutathione (R00497, EC 6.3.2.3). Catalysed by glutathione synthase: OAG1_11260, gshB (OAG1_34490).

[Phosphate acetyltransferase-acetate kinase pathway, acetyl-CoA => acetate (module M00579, complete in this genome)]
1) Acetyl-CoA <=> Acetyl phosphate. Acetyl-CoA + Orthophosphate <=> CoA + Acetyl phosphate (R00230, EC 2.3.1.8). Catalysed by phosphate acetyltransferase: OAG1_29080.
2) Acetyl phosphate <=> Acetate. ATP + Acetate <=> ADP + Acetyl phosphate (R00315, EC 2.7.2.1). Catalysed by acetate kinase: ackA (OAG1_29070).

[Glycogen degradation, glycogen => glucose-6P (module M00855, complete in this genome)]
1) Starch <=> D-Glucose 1-phosphate. Starch + Orthophosphate <=> Amylose + D-Glucose 1-phosphate (R02111, EC 2.4.1.1). Catalysed by glycogen phosphorylase: OAG1_21590; 4-alpha-glucanotransferase: malQ (OAG1_22090); pullulanase: OAG1_02800, OAG1_30130, OAG1_38500.
2) D-Glucose 1-phosphate <=> D-Glucose 6-phosphate (R08639, EC 5.4.2.2). Catalysed by phosphoglucomutase: pgm.

[Proline degradation, proline => glutamate (module M00970, complete in this genome)]
1) L-Proline <=> (S)-1-Pyrroline-5-carboxylate. L-Proline + Quinone <=> (S)-1-Pyrroline-5-carboxylate + Hydroquinone (R01253, EC 1.5.5.2). Catalysed by RHH-type transcriptional regulator, proline utilization regulon repressor / proline dehydrogenase / delta 1-pyrroline-5-carboxylate dehydrogenase: putA (OAG1_27740).
2) (S)-1-Pyrroline-5-carboxylate <=> L-Glutamate 5-semialdehyde. L-Glutamate 5-semialdehyde <=> (S)-1-Pyrroline-5-carboxylate + H2O (R03314). Non-enzymatic.
3) L-Glutamate 5-semialdehyde <=> L-Glutamate. L-Glutamate 5-semialdehyde + NADP+ + H2O <=> L-Glutamate + NADPH + H+ (R13148, EC 1.2.1.88). Catalysed by RHH-type transcriptional regulator, proline utilization regulon repressor / proline dehydrogenase / delta 1-pyrroline-5-carboxylate dehydrogenase: putA.

[Reductive pentose phosphate cycle (Calvin cycle) (module M00165, partly present)]
1) CO2 + D-Ribulose 1,5-bisphosphate <=> 3-Phospho-D-glycerate. Reaction R00024. No gene is listed for this step.
2) 3-Phospho-D-glycerate <=> 3-Phospho-D-glyceroyl phosphate. Reaction R01512 (pgk), as in step 7 of module M00001.
3) 3-Phospho-D-glyceroyl phosphate <=> D-Glyceraldehyde 3-phosphate. Reaction R01061 (gapA), as in step 6 of module M00001.
4) D-Glyceraldehyde 3-phosphate <=> Glycerone phosphate. Reaction R01015 (tpiA-1), as in step 5 of module M00001.
5) D-Glyceraldehyde 3-phosphate + Glycerone phosphate <=> D-Fructose 1,6-bisphosphate. Reaction R01068 (fbaA), as in step 4 of module M00001.
6) D-Fructose 1,6-bisphosphate <=> D-Fructose 6-phosphate. Reaction R00762 (glpX, fbp), as in step 8 of module M00003.
7) D-Fructose 6-phosphate + D-Glyceraldehyde 3-phosphate <=> D-Erythrose 4-phosphate + D-Xylulose 5-phosphate. Reaction R01067 (tkt, tkt1), as in step 1 of module M00007.
8) D-Erythrose 4-phosphate + Glycerone phosphate <=> Sedoheptulose 1,7-bisphosphate. Sedoheptulose 1,7-bisphosphate <=> Glycerone phosphate + D-Erythrose 4-phosphate (R01829, EC 4.1.2.13). Catalysed by fructose-bisphosphate aldolase, class II: fbaA.
9) From the product of step 7: D-Erythrose 4-phosphate + D-Fructose 6-phosphate <=> Sedoheptulose 7-phosphate + D-Glyceraldehyde 3-phosphate. Reaction R08575 (tal), as in step 2 of module M00007.
10) From the product of step 8: Sedoheptulose 1,7-bisphosphate <=> Sedoheptulose 7-phosphate. Reaction R01845. No gene is listed for this step.
11) Sedoheptulose 7-phosphate + D-Glyceraldehyde 3-phosphate <=> D-Ribose 5-phosphate + D-Xylulose 5-phosphate. Reaction R01641 (tkt, tkt1), as in step 3 of module M00007.
12) D-Ribose 5-phosphate <=> D-Ribulose 5-phosphate. Reaction R01056 (rpiA), as in step 5 of module M00007.
13) From the product of step 11: D-Xylulose 5-phosphate <=> D-Ribulose 5-phosphate. Reaction R01529 (rpe), as in step 4 of module M00007.
14) D-Ribulose 5-phosphate <=> D-Ribulose 1,5-bisphosphate. ATP + D-Ribulose 5-phosphate <=> ADP + D-Ribulose 1,5-bisphosphate (R01523, EC 2.7.1.19). Catalysed by phosphoribulokinase: OAG1_36150.

[C5 isoprenoid biosynthesis, non-mevalonate pathway (module M00096, partly present)]
1) D-Glyceraldehyde 3-phosphate + Pyruvate <=> 1-Deoxy-D-xylulose 5-phosphate. Pyruvate + D-Glyceraldehyde 3-phosphate <=> 1-Deoxy-D-xylulose 5-phosphate + CO2 (R05636, EC 2.2.1.7). Catalysed by 1-deoxy-D-xylulose-5-phosphate synthase: dxs (OAG1_11590).
2) 1-Deoxy-D-xylulose 5-phosphate <=> 2-C-Methyl-D-erythritol 4-phosphate. 2-C-Methyl-D-erythritol 4-phosphate + NADP+ <=> 1-Deoxy-D-xylulose 5-phosphate + NADPH + H+ (R05688, EC 1.1.1.267). Catalysed by 1-deoxy-D-xylulose-5-phosphate reductoisomerase: dxr (OAG1_26620).
3) 2-C-Methyl-D-erythritol 4-phosphate <=> 4-(Cytidine 5'-diphospho)-2-C-methyl-D-erythritol. 2-C-Methyl-D-erythritol 4-phosphate + CTP <=> 4-(Cytidine 5'-diphospho)-2-C-methyl-D-erythritol + Diphosphate (R05633, EC 2.7.7.60). Catalysed by 2-C-methyl-D-erythritol 4-phosphate cytidylyltransferase: ispD (OAG1_12850).
4) 4-(Cytidine 5'-diphospho)-2-C-methyl-D-erythritol <=> 2-Phospho-4-(cytidine 5'-diphospho)-2-C-methyl-D-erythritol. 4-(Cytidine 5'-diphospho)-2-C-methyl-D-erythritol + ATP <=> 2-Phospho-4-(cytidine 5'-diphospho)-2-C-methyl-D-erythritol + ADP (R05634, EC 2.7.1.148). Catalysed by 4-diphosphocytidyl-2-C-methyl-D-erythritol kinase: ispE (OAG1_13870).
5) 2-Phospho-4-(cytidine 5'-diphospho)-2-C-methyl-D-erythritol <=> 2-C-Methyl-D-erythritol 2,4-cyclodiphosphate. 2-Phospho-4-(cytidine 5'-diphospho)-2-C-methyl-D-erythritol <=> 2-C-Methyl-D-erythritol 2,4-cyclodiphosphate + CMP (R05637, EC 4.6.1.12). Catalysed by 2-C-methyl-D-erythritol 2,4-cyclodiphosphate synthase: ispF (OAG1_12860).
6) 2-C-Methyl-D-erythritol 2,4-cyclodiphosphate <=> 1-Hydroxy-2-methyl-2-butenyl 4-diphosphate. 2-C-Methyl-D-erythritol 2,4-cyclodiphosphate + 2 Reduced ferredoxin <=> 1-Hydroxy-2-methyl-2-butenyl 4-diphosphate + H2O + 2 Oxidized ferredoxin (R08689, EC 1.17.7.1). Catalysed by (E)-4-hydroxy-3-methylbut-2-enyl-diphosphate synthase: ispG (OAG1_27050). Alternatively: 1-Hydroxy-2-methyl-2-butenyl 4-diphosphate + H2O + Oxidized flavodoxin <=> 2-C-Methyl-D-erythritol 2,4-cyclodiphosphate + Reduced flavodoxin (R10859, EC 1.17.7.3). Catalysed by (E)-4-hydroxy-3-methylbut-2-enyl-diphosphate synthase: ispG.
7) 1-Hydroxy-2-methyl-2-butenyl 4-diphosphate <=> Isopentenyl diphosphate. 1-Hydroxy-2-methyl-2-butenyl 4-diphosphate + 2 Reduced ferredoxin + 2 H+ <=> Isopentenyl diphosphate + 2 Oxidized ferredoxin + H2O (R05884, EC 1.17.7.4). Catalysed by 4-hydroxy-3-methylbut-2-en-1-yl diphosphate reductase: ispH (OAG1_09390).
8) Isopentenyl diphosphate <=> Dimethylallyl diphosphate. Reaction R01123. No gene is listed for this step.

[Pimeloyl-ACP biosynthesis, BioC-BioH pathway, malonyl-ACP => pimeloyl-ACP (module M00572, partly present)]
1) Malonyl-[acyl-carrier protein] <=> Malonyl-[acp] methyl ester. S-Adenosyl-L-methionine + Malonyl-[acyl-carrier protein] <=> S-Adenosyl-L-homocysteine + Malonyl-[acp] methyl ester (R09543, EC 2.1.1.197). Catalysed by malonyl-CoA O-methyltransferase: OAG1_21920.
2) Malonyl-[acp] methyl ester <=> 3-Ketoglutaryl-[acp] methyl ester. Malonyl-[acp] methyl ester + Malonyl-[acyl-carrier protein] <=> 3-Ketoglutaryl-[acp] methyl ester + CO2 + Acyl-carrier protein (R10115, EC 2.3.1.179, 2.3.1.41). Catalysed by 3-oxoacyl-[acyl-carrier-protein] synthase I: OAG1_16710; 3-oxoacyl-[acyl-carrier-protein] synthase II: OAG1_19680.
3) 3-Ketoglutaryl-[acp] methyl ester <=> 3-Hydroxyglutaryl-[acp] methyl ester. 3-Ketoglutaryl-[acp] methyl ester + NADPH + H+ <=> 3-Hydroxyglutaryl-[acp] methyl ester + NADP+ (R10116, EC 1.1.1.100). Catalysed by 3-oxoacyl-[acyl-carrier protein] reductase: fabG.
4) 3-Hydroxyglutaryl-[acp] methyl ester <=> Enoylglutaryl-[acp] methyl ester. 3-Hydroxyglutaryl-[acp] methyl ester <=> Enoylglutaryl-[acp] methyl ester + H2O (R10117, EC 4.2.1.59). Catalysed by 3-hydroxyacyl-[acyl-carrier-protein] dehydratase: fabZ.
